Metabolic pathways - Methanobacterium sp. MZ-A1 (part 3 of 4)
KEGG pathway metn01100
Organism: Methanobacterium sp. MZ-A1 (Prokaryotes > Archaea > Methanobacteriota > Methanobacterium)
Projected from a reference pathway through KEGG orthologs, so not all of it need apply to this organism.

## Pyrimidine deoxyribonucleotide biosynthesis, UDP => dTTP (module M00938, partly present)
Step 5: dTMP <=> dTDP. ATP + dTMP <=> ADP + dTDP (R02094, EC 2.7.4.9). Catalysed by dTMP kinase: BK008_02030, BK008_02040.
Step 6: dTDP <=> dTTP. ATP + dTDP <=> ADP + dTTP (R02093, EC 2.7.4.6). Catalysed by nucleoside-diphosphate kinase: BK008_01435.

## Riboflavin biosynthesis, fungi, GTP => riboflavin/FMN/FAD (module M00911, partly present)
Step 1: GTP <=> 2,5-Diamino-6-(5-phospho-D-ribosylamino)pyrimidin-4(3H)-one. Reaction R00425. No gene is listed for this step.
Step 2: 2,5-Diamino-6-(5-phospho-D-ribosylamino)pyrimidin-4(3H)-one => 2,5-Diamino-6-(5-phospho-D-ribitylamino)pyrimidin-4(3H)-one. 2,5-Diamino-6-(5-phospho-D-ribosylamino)pyrimidin-4(3H)-one + NADH + H+ <=> 2,5-Diamino-6-(5-phospho-D-ribitylamino)pyrimidin-4(3H)-one + NAD+ (R09375, EC 1.1.1.302). Catalysed by 2,5-diamino-6-(ribosylamino)-4(3H)-pyrimidinone 5'-phosphate reductase: BK008_04065, BK008_08845. Alternatively: 2,5-Diamino-6-(5-phospho-D-ribosylamino)pyrimidin-4(3H)-one + NADPH + H+ <=> 2,5-Diamino-6-(5-phospho-D-ribitylamino)pyrimidin-4(3H)-one + NADP+ (R09376, EC 1.1.1.302). Catalysed by 2,5-diamino-6-(ribosylamino)-4(3H)-pyrimidinone 5'-phosphate reductase: BK008_04065, BK008_08845.
Step 3: 2,5-Diamino-6-(5-phospho-D-ribitylamino)pyrimidin-4(3H)-one <=> 5-Amino-6-(5'-phospho-D-ribitylamino)uracil. Reaction R09377. No gene is listed for this step.
Step 4: 5-Amino-6-(5'-phospho-D-ribitylamino)uracil <=> 5-Amino-6-(1-D-ribitylamino)uracil. Reaction R07280. No gene is listed for this step.
Step 5: New starting compound: D-Ribulose 5-phosphate <=> L-3,4-Dihydroxybutan-2-one 4-phosphate. D-Ribulose 5-phosphate <=> L-3,4-Dihydroxybutan-2-one 4-phosphate + Formate (R07281, EC 4.1.99.12). Catalysed by 3,4-dihydroxy 2-butanone 4-phosphate synthase: BK008_05545.
Step 6: 5-Amino-6-(1-D-ribitylamino)uracil + L-3,4-Dihydroxybutan-2-one 4-phosphate <=> 6,7-Dimethyl-8-(D-ribityl)lumazine. 5-Amino-6-(1-D-ribitylamino)uracil + L-3,4-Dihydroxybutan-2-one 4-phosphate <=> 6,7-Dimethyl-8-(D-ribityl)lumazine + 2 H2O + Orthophosphate (R04457, EC 2.5.1.78). Catalysed by 6,7-dimethyl-8-ribityllumazine synthase: BK008_04630.
Step 7: 6,7-Dimethyl-8-(D-ribityl)lumazine <=> Riboflavin. 2 6,7-Dimethyl-8-(D-ribityl)lumazine <=> Riboflavin + 5-Amino-6-(1-D-ribitylamino)uracil (R00066, EC 2.5.1.9). Catalysed by riboflavin synthase: BK008_08425.
Step 8: Riboflavin <=> FMN. Reaction R00549. No gene is listed for this step.
Step 9: FMN <=> FAD. ATP + FMN <=> Diphosphate + FAD (R00161, EC 2.7.7.2). Catalysed by FAD synthetase: BK008_09295.

## Methanofuran biosynthesis (module M00935, partly present)
Step 1: D-Glyceraldehyde 3-phosphate <=> (5-Formylfuran-3-yl)methyl phosphate. (5-Formylfuran-3-yl)methyl phosphate + Orthophosphate + 2 H2O <=> 2 D-Glyceraldehyde 3-phosphate (R10935, EC 4.2.3.153). Catalysed by (5-formylfuran-3-yl)methyl phosphate synthase: BK008_11695.
Step 2: (5-Formylfuran-3-yl)methyl phosphate <=> [5-(Aminomethyl)furan-3-yl]methyl phosphate. Reaction R11038. No gene is listed for this step.
Step 3: [5-(Aminomethyl)furan-3-yl]methyl phosphate <=> [5-(Aminomethyl)furan-3-yl]methyl diphosphate. [5-(Aminomethyl)furan-3-yl]methyl phosphate + ATP <=> [5-(Aminomethyl)furan-3-yl]methyl diphosphate + ADP (R11039, EC 2.7.4.31). Catalysed by 5-(aminomethyl)-3-furanmethanol phosphate kinase: BK008_02495.
Step 4: New starting compound: L-Tyrosine <=> Tyramine. L-Tyrosine <=> Tyramine + CO2 (R00736, EC 4.1.1.25). Catalysed by tyrosine decarboxylase / aspartate 1-decarboxylase: BK008_02890.
Step 5: Tyramine <=> gamma-Glutamyltyramine. ATP + Tyramine + L-Glutamate <=> ADP + Orthophosphate + gamma-Glutamyltyramine (R10902, EC 6.3.4.24). Catalysed by tyramine---L-glutamate ligase: BK008_09255.
Step 6: [5-(Aminomethyl)furan-3-yl]methyl diphosphate + gamma-Glutamyltyramine <=> (4-{4-[2-(gamma-L-Glutamylamino)ethyl]phenoxymethyl}furan-2-yl)methanamine. [5-(Aminomethyl)furan-3-yl]methyl diphosphate + gamma-Glutamyltyramine <=> (4-{4-[2-(gamma-L-Glutamylamino)ethyl]phenoxymethyl}furan-2-yl)methanamine + Diphosphate (R11040, EC 2.5.1.131). Catalysed by (4-(4-[2-(gamma-L-glutamylamino)ethyl]phenoxymethyl)furan-2-yl)methanamine synthase: BK008_09250.

## Guanine ribonucleotide biosynthesis, IMP => GDP,GTP (module M00050, partly present)
Step 1: IMP <=> Xanthosine 5'-phosphate. IMP + NAD+ + H2O <=> Xanthosine 5'-phosphate + NADH + H+ (R01130, EC 1.1.1.205). Catalysed by IMP dehydrogenase: BK008_11700.
Step 2: Xanthosine 5'-phosphate <=> GMP. ATP + Xanthosine 5'-phosphate + Ammonia <=> AMP + Diphosphate + GMP (R01230, EC 6.3.5.2). Catalysed by GMP synthase (glutamine-hydrolysing): BK008_07550, BK008_07555. Alternatively: ATP + Xanthosine 5'-phosphate + L-Glutamine + H2O <=> AMP + Diphosphate + GMP + L-Glutamate (R01231, EC 6.3.5.2). Catalysed by GMP synthase (glutamine-hydrolysing): BK008_07550, BK008_07555.
Step 3: GMP <=> GDP. Reaction R00332. No gene is listed for this step.
Step 4: GDP <=> GTP. ATP + GDP <=> ADP + GTP (R00330, EC 2.7.4.6). Catalysed by nucleoside-diphosphate kinase: BK008_01435.

## Deoxyribonucleotide biosynthesis, ADP/GDP/CDP/UDP => dATP/dGTP/dCTP/dUTP (module M00053, partly present)
Step 1: ADP <=> dADP. Reaction R02017. No gene is listed for this step.
Step 2: dADP <=> dATP. ATP + dADP <=> ADP + dATP (R01137, EC 2.7.4.6). Catalysed by nucleoside-diphosphate kinase: BK008_01435.
Step 3: New starting compound: GDP <=> dGDP. Reaction R02019. No gene is listed for this step.
Step 4: dGDP <=> dGTP. ATP + dGDP <=> ADP + dGTP (R01857, EC 2.7.4.6). Catalysed by nucleoside-diphosphate kinase: BK008_01435.
Step 5: New starting compound: CDP <=> dCDP. Reaction R02024. No gene is listed for this step.
Step 6: dCDP <=> dCTP. ATP + dCDP <=> ADP + dCTP (R02326, EC 2.7.4.6). Catalysed by nucleoside-diphosphate kinase: BK008_01435.
Step 7: New starting compound: UDP <=> dUDP. Reaction R02018. No gene is listed for this step.
Step 8: dUDP <=> dUTP. Reaction R02331 (BK008_01435), as in step 2 of module M00938.

## Molybdenum cofactor biosynthesis, GTP => molybdenum cofactor (module M00880, partly present)
Step 1: GTP <=> (8S)-3',8-Cyclo-7,8-dihydroguanosine 5'-triphosphate. GTP + S-Adenosyl-L-methionine + Reduced acceptor <=> (8S)-3',8-Cyclo-7,8-dihydroguanosine 5'-triphosphate + 5'-Deoxyadenosine + L-Methionine + Acceptor (R09394, EC 4.1.99.22). Catalysed by GTP 3',8-cyclase: BK008_05960.
Step 2: (8S)-3',8-Cyclo-7,8-dihydroguanosine 5'-triphosphate <=> Precursor Z. Reaction R11372. No gene is listed for this step.
Step 3: Precursor Z <=> Molybdopterin. Precursor Z + 2 Thiocarboxy-[sulfur-carrier protein] <=> Molybdopterin + 2 Sulfur-carrier protein (R09395, EC 2.8.1.12). Catalysed by molybdopterin synthase catalytic subunit: BK008_11735.
Step 4: Molybdopterin <=> Adenylated molybdopterin. ATP + Molybdopterin <=> Diphosphate + Adenylated molybdopterin (R09726, EC 2.7.7.75). Catalysed by molybdopterin adenylyltransferase: BK008_00945.
Step 5: Adenylated molybdopterin <=> Molybdoenzyme molybdenum cofactor. Adenylated molybdopterin + Molybdate <=> Molybdoenzyme molybdenum cofactor + AMP + H2O (R09735, EC 2.10.1.1). Catalysed by molybdopterin molybdotransferase: BK008_04785, BK008_07480.

## Phenylalanine biosynthesis, chorismate => phenylpyruvate => phenylalanine (module M00024, partly present)
Step 1: Chorismate <=> Prephenate (R01715, EC 5.4.99.5). Catalysed by chorismate mutase: BK008_09030.
Step 2: Prephenate <=> Phenylpyruvate. Prephenate <=> Phenylpyruvate + H2O + CO2 (R01373, EC 4.2.1.51). Catalysed by prephenate dehydratase: BK008_03635.
Step 3: Phenylpyruvate <=> L-Phenylalanine. L-Phenylalanine + 2-Oxoglutarate <=> Phenylpyruvate + L-Glutamate (R00694, EC 2.6.1.1, 2.6.1.9). Catalysed by aspartate aminotransferase: BK008_00745; histidinol-phosphate aminotransferase: BK008_07825.

## Tyrosine biosynthesis, chorismate => HPP => tyrosine (module M00025, partly present)
Step 1: Chorismate <=> Prephenate. Reaction R01715 (BK008_09030), as in step 1 of module M00024.
Step 2: Prephenate <=> 3-(4-Hydroxyphenyl)pyruvate. Prephenate + NAD+ <=> 3-(4-Hydroxyphenyl)pyruvate + CO2 + NADH + H+ (R01728, EC 1.3.1.12). Catalysed by prephenate dehydrogenase: BK008_07145.
Step 3: 3-(4-Hydroxyphenyl)pyruvate <=> L-Tyrosine. L-Tyrosine + 2-Oxoglutarate <=> 3-(4-Hydroxyphenyl)pyruvate + L-Glutamate (R00734, EC 2.6.1.1, 2.6.1.9). Catalysed by aspartate aminotransferase: BK008_00745; histidinol-phosphate aminotransferase: BK008_07825.

## Coenzyme F430 biosynthesis, sirohydrochlorin => coenzyme F430 (module M00836, partly present)
Step 1: Sirohydrochlorin <=> Nickel-sirohydrochlorin. Sirohydrochlorin + Nickel(2+) <=> Nickel-sirohydrochlorin + 2 H+ (R11626, EC 4.99.1.11). Catalysed by sirohydrochlorin cobalto/nickelchelatase: BK008_04595.
Step 2: Nickel-sirohydrochlorin <=> Nickel-sirohydrochlorin a,c-diamide. Reaction R11627. No gene is listed for this step.
Step 3: Nickel-sirohydrochlorin a,c-diamide <=> 15,17(3)-Seco-F430-17(3)-acid. ATP + Nickel-sirohydrochlorin a,c-diamide + 3 Reduced acceptor + H2O <=> ADP + Orthophosphate + 15,17(3)-Seco-F430-17(3)-acid + 3 Acceptor (R11628, EC 6.3.3.7). Catalysed by Ni-sirohydrochlorin a,c-diamide reductive cyclase subunit CfbC: BK008_07360; Ni-sirohydrochlorin a,c-diamide reductive cyclase subunit CfbD: BK008_05605.
Step 4: 15,17(3)-Seco-F430-17(3)-acid <=> Coenzyme F430. 15,17(3)-Seco-F430-17(3)-acid + ATP <=> Coenzyme F430 + ADP + Orthophosphate (R11629, EC 6.4.1.9). Catalysed by coenzyme F430 synthetase: BK008_07610.

## GDP-D-Rha4N biosynthesis, Fru-6P => GDP-D-Rha4N (module M01006, partly present)
Step 1: D-Fructose 6-phosphate <=> D-Mannose 6-phosphate. Reaction R00772. No gene is listed for this step.
Step 2: D-Mannose 6-phosphate <=> D-Mannose 1-phosphate (R01818, EC 5.4.2.8). Catalysed by phosphomannomutase / phosphoglucomutase: BK008_02135, BK008_06235.
Step 3: D-Mannose 1-phosphate <=> GDP-mannose. GTP + D-Mannose 1-phosphate <=> Diphosphate + GDP-mannose (R00885, EC 2.7.7.13). Catalysed by mannose-1-phosphate guanylyltransferase: BK008_02130.
Step 4: GDP-mannose <=> GDP-4-dehydro-6-deoxy-D-mannose. GDP-mannose <=> GDP-4-dehydro-6-deoxy-D-mannose + H2O (R00888, EC 4.2.1.47). Catalysed by GDPmannose 4,6-dehydratase: BK008_10295, BK008_12195.
Step 5: GDP-4-dehydro-6-deoxy-D-mannose <=> GDP-4-amino-4,6-dideoxy-alpha-D-mannose. Reaction R10460. No gene is listed for this step.

## UDP-GalNAc biosynthesis, Fru-6P => UDP-GalNAc (module M01002, partly present)
Step 1: D-Fructose 6-phosphate <=> D-Glucosamine 6-phosphate. Reaction R00768 (BK008_09750), as in step 1 of module M00909.
Step 2: D-Glucosamine 6-phosphate <=> D-Galactosamine 6-phosphate. Reaction R12220. No gene is listed for this step.
Step 3: D-Galactosamine 6-phosphate <=> alpha-D-Galactosamine 1-phosphate. Reaction R12221. No gene is listed for this step.
Step 4: alpha-D-Galactosamine 1-phosphate <=> N-Acetyl-alpha-D-galactosamine 1-phosphate. Acetyl-CoA + alpha-D-Galactosamine 1-phosphate <=> CoA + N-Acetyl-alpha-D-galactosamine 1-phosphate (R12242, EC 2.3.1.276). Catalysed by UDP-N-acetylglucosamine diphosphorylase / glucose-1-phosphate thymidylyltransferase / UDP-N-acetylgalactosamine diphosphorylase / glucosamine-1-phosphate N-acetyltransferase / galactosamine-1-phosphate N-acetyltransferase: BK008_07835.
Step 5: N-Acetyl-alpha-D-galactosamine 1-phosphate <=> UDP-N-acetyl-D-galactosamine. UTP + N-Acetyl-alpha-D-galactosamine 1-phosphate <=> Diphosphate + UDP-N-acetyl-D-galactosamine (R10183, EC 2.7.7.83). Catalysed by UDP-N-acetylglucosamine diphosphorylase / glucose-1-phosphate thymidylyltransferase / UDP-N-acetylgalactosamine diphosphorylase / glucosamine-1-phosphate N-acetyltransferase / galactosamine-1-phosphate N-acetyltransferase: BK008_07835.

## Serine biosynthesis, glycerate-3P => serine (module M00020, partly present)
Step 1: 3-Phospho-D-glycerate <=> 3-Phosphonooxypyruvate. 3-Phospho-D-glycerate + NAD+ <=> 3-Phosphonooxypyruvate + NADH + H+ (R01513, EC 1.1.1.95). Catalysed by D-3-phosphoglycerate dehydrogenase / 2-oxoglutarate reductase: BK008_02570.
Step 2: 3-Phosphonooxypyruvate <=> O-Phospho-L-serine. Reaction R04173. No gene is listed for this step.
Step 3: O-Phospho-L-serine <=> L-Serine. O-Phospho-L-serine + H2O <=> L-Serine + Orthophosphate (R00582, EC 3.1.3.3). Catalysed by phosphoserine phosphatase: BK008_07210.

## Polyamine biosynthesis, arginine => agmatine => putrescine => spermidine (module M00133, partly present)
Step 1: L-Arginine <=> Agmatine. L-Arginine <=> Agmatine + CO2 (R00566, EC 4.1.1.19). Catalysed by arginine decarboxylase: BK008_07595.
Step 2: Agmatine <=> Putrescine. Agmatine + H2O <=> Putrescine + Urea (R01157, EC 3.5.3.11). Catalysed by agmatinase: BK008_07585.
Step 3: New starting compound: S-Adenosyl-L-methionine <=> S-Adenosylmethioninamine. Reaction R00178. No gene is listed for this step.
Step 4: S-Adenosylmethioninamine + Putrescine <=> Spermidine. Reaction R01920. No gene is listed for this step.

## UDP-Glc biosynthesis, Glc => UDP-Glc (module M00549, partly present)
Step 1: alpha-D-Glucose <=> alpha-D-Glucose 6-phosphate. Reaction R01786 or R02189. No gene is listed for this step.
Step 2: alpha-D-Glucose 6-phosphate <=> D-Glucose 1-phosphate. D-Glucose 1-phosphate <=> alpha-D-Glucose 6-phosphate (R00959, EC 5.4.2.2). Catalysed by phosphomannomutase / phosphoglucomutase: BK008_02135, BK008_06235.
Step 3: D-Glucose 1-phosphate <=> UDP-glucose. UTP + D-Glucose 1-phosphate <=> Diphosphate + UDP-glucose (R00289, EC 2.7.7.9). Catalysed by UTP--glucose-1-phosphate uridylyltransferase: BK008_07320.

## UDP-GalNAcA biosynthesis, UDP-GlcNAc => UDP-GalNAcA (module M01036, partly present)
Step 1: UDP-N-acetyl-alpha-D-glucosamine <=> UDP-N-acetyl-2-amino-2-deoxy-D-glucuronate. Reaction R00421. No gene is listed for this step.
Step 2: UDP-N-acetyl-2-amino-2-deoxy-D-glucuronate <=> UDP-N-acetyl-D-galactosaminuronic acid (R08706, EC 5.1.3.45). Catalysed by UDP-N-acetylglucosamine/UDP-N-acetyl-alpha-D-glucosaminouronate 4-epimerase: BK008_10305.
Step 3: From the substrate of step 1: UDP-N-acetyl-alpha-D-glucosamine <=> UDP-N-acetyl-D-galactosamine (R00418, EC 5.1.3.7). Catalysed by UDP-N-acetylglucosamine/UDP-N-acetyl-alpha-D-glucosaminouronate 4-epimerase: BK008_10305.
Step 4: UDP-N-acetyl-D-galactosamine <=> UDP-N-acetyl-D-galactosaminuronic acid. Reaction R06894. No gene is listed for this step.

## Further reactions
* 3-Oxohexanoyl-CoA <=> Butanoyl-CoA + Acetyl-CoA. Acetyl-CoA + Butanoyl-CoA <=> CoA + 3-Oxohexanoyl-CoA (R01177, EC 2.3.1.9). Catalysed by acetyl-CoA C-acetyltransferase: BK008_08975.
* 2-Hydroxymuconate <=> gamma-Oxalocrotonate (R03966, EC 5.3.2.6). Catalysed by 4-oxalocrotonate tautomerase: BK008_11890.
* 2-Hydroxy-5-methyl-cis,cis-muconate <=> 2-Oxo-5-methyl-cis-muconate (R05389, EC 5.3.2.6). Catalysed by 4-oxalocrotonate tautomerase: BK008_11890.
* Dolichyl phosphate <=> N-Acetyl-D-glucosaminyldiphosphodolichol. UDP-N-acetyl-alpha-D-glucosamine + Dolichyl phosphate <=> UMP + N-Acetyl-D-glucosaminyldiphosphodolichol (R05969, EC 2.7.8.15). Catalysed by UDP-N-acetylglucosamine--dolichyl-phosphate N-acetylglucosaminephosphotransferase: BK008_10520.
* Pyruvate <=> Phosphoenolpyruvate. ATP + Pyruvate + H2O <=> AMP + Phosphoenolpyruvate + Orthophosphate (R00199, EC 2.7.9.2). Catalysed by pyruvate, water dikinase: BK008_02895, BK008_09285.
* 2-Oxoglutarate <=> L-Glutamate. L-Glutamate + NADP+ + H2O <=> 2-Oxoglutarate + Ammonia + NADPH + H+ (R00248, EC 1.4.1.4). Catalysed by glutamate dehydrogenase (NADP+): BK008_11010.
* 7,8-Dihydroneopterin <=> 6-(Hydroxymethyl)-7,8-dihydropterin. 7,8-Dihydroneopterin <=> Glycolaldehyde + 6-(Hydroxymethyl)-7,8-dihydropterin (R03504, EC 4.1.2.25). Catalysed by dihydroneopterin aldolase: BK008_06510.
* 6-(Hydroxymethyl)-7,8-dihydropterin <=> 6-Hydroxymethyl-7,8-dihydropterin diphosphate. ATP + 6-(Hydroxymethyl)-7,8-dihydropterin <=> AMP + 6-Hydroxymethyl-7,8-dihydropterin diphosphate (R03503, EC 2.7.6.3). Catalysed by 2-amino-4-hydroxy-6-hydroxymethyldihydropteridine diphosphokinase: BK008_01820.
* L-Methionine <=> S-Adenosyl-L-methionine. Orthophosphate + Diphosphate + S-Adenosyl-L-methionine <=> ATP + L-Methionine + H2O (R00177, EC 2.5.1.6). Catalysed by S-adenosylmethionine synthetase: BK008_04710.
* S-Methyl-5-thio-D-ribose 1-phosphate <=> S-Methyl-5-thio-D-ribulose 1-phosphate (R04420, EC 5.3.1.23). Catalysed by methylthioribose-1-phosphate isomerase: BK008_00890.
* L-2-Aminoadipate <=> 2-Oxoadipate. L-2-Aminoadipate + 2-Oxoglutarate <=> 2-Oxoadipate + L-Glutamate (R01939, EC 2.6.1.39). Catalysed by 2-aminoadipate transaminase: BK008_00760.
* Glycine <=> L-Serine. 5,10-Methylenetetrahydrofolate + Glycine + H2O <=> Tetrahydrofolate + L-Serine (R00945, EC 2.1.2.1). Catalysed by glycine hydroxymethyltransferase: BK008_04680.
* 2-Phosphoglycolate <=> Glycolate. 2-Phosphoglycolate + H2O <=> Glycolate + Orthophosphate (R01334, EC 3.1.3.18). Catalysed by phosphoglycolate phosphatase: BK008_08005.
* Glyoxylate + L-Glutamate <=> 2-Oxoglutarate + Glycine. Glycine + 2-Oxoglutarate <=> Glyoxylate + L-Glutamate (R00372, EC 2.6.1.-). Catalysed by 2-aminoadipate transaminase: BK008_00760.
* Glyoxylate <=> Glycine. L-Alanine + Glyoxylate <=> Pyruvate + Glycine (R00369, EC 2.6.1.-). Catalysed by 2-aminoadipate transaminase: BK008_00760.
* Glycine <=> Ammonia. Glycine + Tetrahydrofolate + NAD+ <=> 5,10-Methylenetetrahydrofolate + Ammonia + CO2 + NADH + H+ (R01221, EC 1.4.1.27). Catalysed by dihydrolipoyl dehydrogenase: BK008_07090.
* D-Ribulose 1-phosphate <=> Glycerone phosphate. D-Ribulose 1-phosphate <=> Glycerone phosphate + Glycolaldehyde (R12696, EC 4.1.2.17). Catalysed by L-fuculose-phosphate aldolase: BK008_05140.
* Adenylyl-[sulfur-carrier protein] <=> Thiocarboxy-[sulfur-carrier protein]. [Enzyme]-S-sulfanylcysteine + Adenylyl-[sulfur-carrier protein] + Reduced acceptor <=> AMP + Thiocarboxy-[sulfur-carrier protein] + [Enzyme]-cysteine + Acceptor (R07461, EC 2.8.1.4). Catalysed by tRNA uracil 4-sulfurtransferase: BK008_10165.
* 1,4-Dihydroxy-2-naphthoate + all-trans-Polyprenyl diphosphate <=> Demethylmenaquinol. all-trans-Polyprenyl diphosphate + 1,4-Dihydroxy-2-naphthoate <=> Demethylmenaquinol + Diphosphate + CO2 (R10757, EC 2.5.1.74). Catalysed by 1,4-dihydroxy-2-naphthoate polyprenyltransferase: BK008_00770.
* 4-Hydroxy-3-polyprenylbenzoate <=> 2-Polyprenylphenol. 2-Polyprenylphenol + CO2 <=> 4-Hydroxy-3-polyprenylbenzoate (R04985, EC 4.1.1.98). Catalysed by flavin prenyltransferase: BK008_11725.
* UDP-glucose <=> UDP-glucuronate. UDP-glucose + H2O + 2 NAD+ <=> UDP-glucuronate + 2 NADH + 2 H+ (R00286, EC 1.1.1.22). Catalysed by UDPglucose 6-dehydrogenase: BK008_01780.
* N-Succinyl-2-L-amino-6-oxoheptanedioate <=> N-Succinyl-LL-2,6-diaminoheptanedioate. N-Succinyl-LL-2,6-diaminoheptanedioate + 2-Oxoglutarate <=> N-Succinyl-2-L-amino-6-oxoheptanedioate + L-Glutamate (R04475, EC 2.6.1.17). Catalysed by acetylornithine/N-succinyldiaminopimelate aminotransferase: BK008_05100.
* Adenosyl cobyrinate a,c diamide <=> Adenosyl cobyrinate hexaamide. Adenosyl cobyrinate a,c diamide + 4 L-Glutamine + 4 ATP + 4 H2O <=> Adenosyl cobyrinate hexaamide + 4 L-Glutamate + 4 Orthophosphate + 4 ADP (R05225, EC 6.3.5.10). Catalysed by adenosylcobyric acid synthase: BK008_08320.
* Adenosyl cobyrinate hexaamide <=> Adenosyl cobinamide. ATP + Adenosyl cobyrinate hexaamide + (R)-1-Aminopropan-2-ol <=> ADP + Orthophosphate + Adenosyl cobinamide (R07302, EC 6.3.1.10). Catalysed by adenosylcobinamide-phosphate synthase: BK008_05160.
* Adenosyl cobyrinate hexaamide <=> Adenosyl cobinamide phosphate. Adenosyl cobyrinate hexaamide + D-1-Aminopropan-2-ol O-phosphate + ATP <=> Adenosyl cobinamide phosphate + ADP + Orthophosphate (R06529, EC 6.3.1.10). Catalysed by adenosylcobinamide-phosphate synthase: BK008_05160.
* Adenosyl cobinamide phosphate <=> Adenosine-GDP-cobinamide. Adenosyl cobinamide phosphate + GTP <=> Adenosine-GDP-cobinamide + Diphosphate (R05222, EC 2.7.7.62). Catalysed by adenosylcobinamide-phosphate guanylyltransferase: BK008_02990.
* Adenosine-GDP-cobinamide + alpha-Ribazole <=> Cobamide coenzyme. Cobamide coenzyme + GMP <=> Adenosine-GDP-cobinamide + alpha-Ribazole (R05223, EC 2.7.8.26). Catalysed by adenosylcobinamide-GDP ribazoletransferase: BK008_02865.
* Phenylacetic acid <=> Phenylacetyl-CoA. ATP + Phenylacetic acid + CoA <=> AMP + Diphosphate + Phenylacetyl-CoA (R02539, EC 6.2.1.30). Catalysed by phenylacetate-CoA ligase: BK008_01095, BK008_11800.
* L-Formylkynurenine <=> L-Kynurenine. L-Formylkynurenine + H2O <=> Formate + L-Kynurenine (R01959, EC 3.5.1.9). Catalysed by arylformamidase: BK008_05245.
* L-Leucine <=> 4-Methyl-2-oxopentanoate. L-Leucine + 2-Oxoglutarate <=> 4-Methyl-2-oxopentanoate + L-Glutamate (R01090, EC 2.6.1.42). Catalysed by branched-chain amino acid aminotransferase: BK008_05255.
* Oxaloacetate <=> L-Aspartate. L-Aspartate + 2-Oxoglutarate <=> Oxaloacetate + L-Glutamate (R00355, EC 2.6.1.1). Catalysed by aspartate aminotransferase: BK008_00745.
* Indoleglycerol phosphate <=> Indole. Indoleglycerol phosphate <=> Indole + D-Glyceraldehyde 3-phosphate (R02340, EC 4.2.1.20). Catalysed by tryptophan synthase alpha chain: BK008_07050; tryptophan synthase beta chain: BK008_07055; tryptophan synthase beta chain: BK008_05435.
* Nitrogen <=> Ammonia. 16 ATP + Nitrogen + 8 Reduced ferredoxin + 8 H+ + 16 H2O <=> 16 Orthophosphate + 16 ADP + 8 Oxidized ferredoxin + 2 Ammonia + Hydrogen (R05185, EC 1.18.6.1). Catalysed by nitrogenase molybdenum-iron protein alpha chain: BK008_06045; nitrogenase iron protein NifH: BK008_06060; nitrogenase molybdenum-iron protein beta chain: BK008_06040.
* 7,8-Dihydroneopterin 3'-triphosphate <=> 6-Carboxy-5,6,7,8-tetrahydropterin. 7,8-Dihydroneopterin 3'-triphosphate + H2O <=> 6-Carboxy-5,6,7,8-tetrahydropterin + Acetaldehyde + Triphosphate (R09959, EC 4.1.2.50). Catalysed by 6-pyruvoyltetrahydropterin/6-carboxytetrahydropterin synthase: BK008_03685.
* 6-Carboxy-5,6,7,8-tetrahydropterin <=> 7-Carboxy-7-carbaguanine. 6-Carboxy-5,6,7,8-tetrahydropterin <=> 7-Carboxy-7-carbaguanine + Ammonia (R10002, EC 4.3.99.3). Catalysed by 7-carboxy-7-deazaguanine synthase: BK008_03680.
* 7-Carboxy-7-carbaguanine <=> 7-Cyano-7-carbaguanine. 2 ATP + Ammonia + 7-Carboxy-7-carbaguanine <=> 2 AMP + 2 Diphosphate + 7-Cyano-7-carbaguanine (R09978, EC 6.3.4.20). Catalysed by 7-cyano-7-deazaguanine synthase: BK008_02840.
* Tetrahydrofolate + Acetyl-CoA <=> CO + 5-Methyltetrahydrofolate. Tetrahydrofolate + Acetyl-CoA <=> 5-Methyltetrahydrofolate + CoA + CO (R10243, EC 2.1.1.258, 2.3.1.169). Catalysed by acetyl-CoA decarbonylase/synthase, CODH/ACS complex subunit delta: BK008_02435; acetyl-CoA decarbonylase/synthase, CODH/ACS complex subunit gamma: BK008_02430.
* IMP <=> Inosine. IMP + H2O <=> Inosine + Orthophosphate (R01126, EC 3.1.3.5). Catalysed by 5'/3'-nucleotidase: BK008_05275.
* AMP <=> Adenosine. AMP + H2O <=> Adenosine + Orthophosphate (R00183, EC 3.1.3.5). Catalysed by 5'/3'-nucleotidase: BK008_05275.
* S-Adenosyl-L-methionine <=> S-Adenosyl-L-homocysteine (R10404, EC 2.1.1.-). Catalysed by putative AdoMet-dependent methyltransferase: BK008_06930.
* 7,8-Dihydroneopterin 3'-triphosphate <=> 6-Pyruvoyltetrahydropterin. 7,8-Dihydroneopterin 3'-triphosphate <=> 6-Pyruvoyltetrahydropterin + Triphosphate (R04286, EC 4.2.3.12). Catalysed by 6-pyruvoyltetrahydropterin/6-carboxytetrahydropterin synthase: BK008_03685.
* Ammonia <=> L-Glutamine. ATP + L-Glutamate + Ammonia <=> ADP + Orthophosphate + L-Glutamine (R00253, EC 6.3.1.2). Catalysed by glutamine synthetase: BK008_06155, BK008_08700, BK008_09860.
* L-Aspartate <=> beta-Alanine. L-Aspartate <=> beta-Alanine + CO2 (R00489, EC 4.1.1.11). Catalysed by tyrosine decarboxylase / aspartate 1-decarboxylase: BK008_02890.
* O-Phospho-L-homoserine <=> L-Threonine. O-Phospho-L-homoserine + H2O <=> L-Threonine + Orthophosphate (R01466, EC 4.2.3.1). Catalysed by threonine synthase: BK008_01410.
* 1D-myo-Inositol 3-phosphate <=> myo-Inositol. 1D-myo-Inositol 3-phosphate + H2O <=> myo-Inositol + Orthophosphate (R01187, EC 3.1.3.25). Catalysed by myo-inositol-1(or 4)-monophosphatase: BK008_07600.
* Dihydrolipoylprotein <=> Lipoylprotein. Dihydrolipoylprotein + NAD+ <=> Lipoylprotein + NADH + H+ (R03815, EC 1.8.1.4). Catalysed by dihydrolipoyl dehydrogenase: BK008_07090.
* UDP-alpha-D-galactose <=> UDP-glucose. UDP-glucose <=> UDP-alpha-D-galactose (R00291, EC 5.1.3.2). Catalysed by UDP-glucose 4-epimerase: BK008_07285.
* GMP <=> Guanosine. GMP + H2O <=> Guanosine + Orthophosphate (R01227, EC 3.1.3.5). Catalysed by 5'/3'-nucleotidase: BK008_05275.
* 4-Amino-5-hydroxymethyl-2-methylpyrimidine <=> 4-Amino-2-methyl-5-(phosphooxymethyl)pyrimidine. ATP + 4-Amino-5-hydroxymethyl-2-methylpyrimidine <=> ADP + 4-Amino-2-methyl-5-(phosphooxymethyl)pyrimidine (R03471, EC 2.7.1.49). Catalysed by hydroxymethylpyrimidine/phosphomethylpyrimidine kinase: BK008_11820.
* 4-Amino-5-hydroxymethyl-2-methylpyrimidine diphosphate + 4-Methyl-5-(2-phosphooxyethyl)thiazole <=> Thiamin monophosphate. 4-Amino-5-hydroxymethyl-2-methylpyrimidine diphosphate + 4-Methyl-5-(2-phosphooxyethyl)thiazole <=> Diphosphate + Thiamin monophosphate (R03223, EC 2.5.1.3). Catalysed by thiamine-phosphate diphosphorylase: BK008_09305.
* Phosphatidylserine <=> Phosphatidylethanolamine. Phosphatidylserine <=> Phosphatidylethanolamine + CO2 (R02055, EC 4.1.1.65). Catalysed by phosphatidylserine decarboxylase: BK008_06480.
* L-Arogenate <=> L-Phenylalanine. L-Arogenate <=> L-Phenylalanine + H2O + CO2 (R00691, EC 4.2.1.51). Catalysed by prephenate dehydratase: BK008_03635.
* D-Glucose 1-phosphate <=> D-Glucose 6-phosphate (R08639, EC 5.4.2.2). Catalysed by phosphomannomutase / phosphoglucomutase: BK008_02135, BK008_06235.
* UDP-N-acetyl-alpha-D-glucosamine <=> UDP-N-acetyl-D-mannosamine (R00420, EC 5.1.3.14). Catalysed by UDP-N-acetylglucosamine 2-epimerase (non-hydrolysing): BK008_09265.
* Hexadecanoic acid <=> Palmitoyl-CoA. ATP + Hexadecanoic acid + CoA <=> AMP + Palmitoyl-CoA + Diphosphate (R01280, EC 6.2.1.3). Catalysed by long-chain-fatty-acid---CoA ligase: BK008_03795.
* D-Ribose 5-phosphate <=> 5-Phospho-alpha-D-ribose 1-diphosphate. ATP + D-Ribose 5-phosphate <=> AMP + 5-Phospho-alpha-D-ribose 1-diphosphate (R01049, EC 2.7.6.1). Catalysed by ribose-phosphate pyrophosphokinase: BK008_08355.
* Thiosulfate <=> Sulfate. Thiosulfate + 5 H2O + 8 Ferricytochrome c <=> 2 Sulfate + 8 Ferrocytochrome c + 10 H+ (R10151). Catalysed by S-sulfosulfanyl-L-cysteine sulfohydrolase: BK008_09620.
* ADP + Orthophosphate <=> ATP + H2O. ATP + H2O <=> ADP + Orthophosphate (R00086, EC 3.6.1.15). Catalysed by nucleoside-triphosphatase: BK008_08055.
* D-Ribose 5-phosphate + D-Glyceraldehyde 3-phosphate + L-Glutamine <=> Pyridoxal phosphate. D-Ribose 5-phosphate + D-Glyceraldehyde 3-phosphate + L-Glutamine <=> Pyridoxal phosphate + L-Glutamate + 3 H2O + Orthophosphate (R10089, EC 4.3.3.6). Catalysed by pyridoxal 5'-phosphate synthase pdxS subunit: BK008_01650; pyridoxal 5'-phosphate synthase pdxT subunit: BK008_01600.
* 2-Oxoadipate <=> Glutaryl-CoA. 2-Oxoadipate + CoA + NAD+ <=> Glutaryl-CoA + CO2 + NADH + H+ (R01933, EC 1.2.1.-). Catalysed by dihydrolipoyl dehydrogenase: BK008_07090.
* CoA <=> Acyl-carrier protein. CoA + Apo-[acyl-carrier protein] <=> Adenosine 3',5'-bisphosphate + Acyl-carrier protein (R01625, EC 2.7.8.-). Catalysed by 4'-phosphopantetheinyl transferase: BK008_12230.
* L-Glutamate <=> L-Glutamine. L-Glutamine + H2O <=> L-Glutamate + Ammonia (R00256, EC 3.5.1.2, 6.3.5.5). Catalysed by carbamoyl-phosphate synthase large subunit: BK008_08180; carbamoyl-phosphate synthase small subunit: BK008_08185; phosphoribosylformylglycinamidine synthase subunit PurQ / glutaminase: BK008_08885.
* 2-Oxoglutaramate <=> 2-Oxoglutarate. 2-Oxoglutaramate + H2O <=> 2-Oxoglutarate + Ammonia (R00269, EC 3.5.1.3). Catalysed by omega-amidase: BK008_10815.
* (4R)-4-Hydroxy-2-oxoglutarate <=> L-erythro-4-Hydroxyglutamate. L-erythro-4-Hydroxyglutamate + 2-Oxoglutarate <=> (4R)-4-Hydroxy-2-oxoglutarate + L-Glutamate (R05052, EC 2.6.1.1). Catalysed by aspartate aminotransferase: BK008_00745.
* Hydroxypyruvate <=> 2-Hydroxy-3-oxopropanoate (R01394, EC 5.3.1.22). Catalysed by hydroxypyruvate isomerase: BK008_01025.
* Ammonia <=> Hydroxylamine. Ammonia + NAD+ + H2O <=> Hydroxylamine + NADH + H+ (R00143, EC 1.7.99.1). Catalysed by hydroxylamine reductase: BK008_06355.
* Acetate <=> Acetyl-CoA. ATP + Acetate + CoA <=> ADP + Acetyl-CoA + Orthophosphate (R00229, EC 6.2.1.13). Catalysed by acetate---CoA ligase (ADP-forming): BK008_00485.
* Acetate <=> Acetyl adenylate. ATP + Acetate <=> Diphosphate + Acetyl adenylate (R00316, EC 6.2.1.1). Catalysed by acetyl-CoA synthetase: BK008_01890, BK008_05220, BK008_06265, BK008_10650.
* Acetyl adenylate <=> Acetyl-CoA. Acetyl adenylate + CoA <=> AMP + Acetyl-CoA (R00236, EC 6.2.1.1). Catalysed by acetyl-CoA synthetase: BK008_01890, BK008_05220, BK008_06265, BK008_10650.
* L-Cysteate <=> 3-Sulfopyruvate. L-Cysteate + 2-Oxoglutarate <=> 3-Sulfopyruvate + L-Glutamate (R02433, EC 2.6.1.1). Catalysed by aspartate aminotransferase: BK008_00745.
* 3-Sulfinylpyruvate <=> 3-Sulfino-L-alanine. 3-Sulfino-L-alanine + 2-Oxoglutarate <=> 3-Sulfinylpyruvate + L-Glutamate (R02619, EC 2.6.1.1). Catalysed by aspartate aminotransferase: BK008_00745.
* L-Cysteine + [Enzyme]-cysteine <=> [Enzyme]-S-sulfanylcysteine. [Enzyme]-cysteine + L-Cysteine <=> [Enzyme]-S-sulfanylcysteine + L-Alanine (R07460, EC 2.8.1.7). Catalysed by cysteine desulfurase: BK008_10150.
* Mercaptopyruvate <=> L-Cysteine. L-Cysteine + 2-Oxoglutarate <=> Mercaptopyruvate + Glutamate (R00896, EC 2.6.1.1). Catalysed by aspartate aminotransferase: BK008_00745.
* Phosphoenolpyruvate <=> Enolpyruvoyl-2-diphospho-5'-guanosine. Phosphoenolpyruvate + GTP <=> Enolpyruvoyl-2-diphospho-5'-guanosine + Diphosphate (R12646, EC 2.7.7.105). Catalysed by 2-phospho-L-lactate/phosphoenolpyruvate guanylyltransferase: BK008_11825.
* Enolpyruvoyl-2-diphospho-5'-guanosine <=> Dehydro coenzyme F420-0. Enolpyruvoyl-2-diphospho-5'-guanosine + 7,8-Didemethyl-8-hydroxy-5-deazariboflavin <=> GMP + Dehydro coenzyme F420-0 (R12648, EC 2.7.8.28). Catalysed by LPPG:FO 2-phospho-L-lactate transferase: BK008_06435.
* 2-Oxoglutarate <=> Succinyl-CoA. 2-Oxoglutarate + CoA + NAD+ <=> Succinyl-CoA + CO2 + NADH + H+ (R08549, EC 1.2.1.105). Catalysed by dihydrolipoyl dehydrogenase: BK008_07090.
* D-Glutamate <=> D-Glutamine. D-Glutamine + H2O <=> D-Glutamate + Ammonia (R01579, EC 3.5.1.2). Catalysed by phosphoribosylformylglycinamidine synthase subunit PurQ / glutaminase: BK008_08885.
* 5'-Methylthioadenosine <=> 5'-S-Methyl-5'-thioinosine. 5'-Methylthioadenosine + H2O <=> 5'-S-Methyl-5'-thioinosine + Ammonia (R09660, EC 3.5.4.31). Catalysed by 5-methylthioadenosine/S-adenosylhomocysteine deaminase: BK008_05710.
* 5'-S-Methyl-5'-thioinosine <=> S-Methyl-5-thio-D-ribose 1-phosphate. 5'-S-Methyl-5'-thioinosine + Orthophosphate <=> Hypoxanthine + S-Methyl-5-thio-D-ribose 1-phosphate (R09668, EC 2.4.2.44). Catalysed by 5'-methylthioinosine phosphorylase: BK008_01690.
* 2-Phenylacetamide <=> Phenylacetic acid. 2-Phenylacetamide + H2O <=> Phenylacetic acid + Ammonia (R02540, EC 3.5.1.4). Catalysed by amidase: BK008_09595.
